A KEGG organism pathway
Organism: Sphingobium sp. WTD-1 (Prokaryotes > Bacteria > Alphaproteobacteria > Sphingobium)
Projected from a reference pathway through KEGG orthologs, so not all of it need apply to this organism.
Only part of this genome's gene assignments is listed here.

Genes
- N6H05_05745: DNA-directed RNA polymerase subunit alpha [K03040; EC 2.7.7.6]
- rpoB (N6H05_07575): DNA-directed RNA polymerase subunit beta [K03043; EC 2.7.7.6]
- rpoC (N6H05_07570): DNA-directed RNA polymerase subunit beta' [K03046; EC 2.7.7.6]
- rpoZ (N6H05_10225): DNA-directed RNA polymerase subunit omega [K03060; EC 2.7.7.6]

The pathway described above: RNA polymerase - Sphingobium sp. WTD-1
KEGG pathway spwt03020
Class: Genetic Information Processing > Transcription
